One subsystem of Lactobacillus crispatus 2029 (Tjmoutinho/Lactobacillus), a genome-scale metabolic model of Lactobacillus crispatus 2029: 14 reactions and 14 genes.
The model file names no subsystems; reactions are grouped by the subsystem or pathway that their identifiers have in BiGG, VMH, KEGG or MetaCyc, so a group may be only a fragment of its pathway.

1. N-Acetylneuraminate pyruvate-lyase (N-acetyl-D-mannosamine-forming), EC 2.7.1.59, 4.1.3.3, 4.2.1.66
   Neu5Ac <=> Pyruvate + N-Acetyl-D-mannosamine  (cytosol)
   Genes: 1381118_._3_._peg_._1933 or 1381118_._3_._peg_._1933

2. CDP-3,6-dideoxy-D-glucose 2-epimerase, EC 5.1.3.10
   CDPparatose <=> CDPtyvelose  (cytosol)
   Genes: 1381118_._3_._peg_._615

3. N-Acetyl-D-glucosamine-6-phosphate amidohydrolase, EC 3.5.1.25
   H2O + N-Acetyl-D-glucosamine 6-phosphate <=> Acetate + D-Glucosamine phosphate  (cytosol)
   Genes: 1381118_._3_._peg_._1171 or 1381118_._3_._peg_._1697

4. D-glucosamine-6-phosphate aminohydrolase (ketol isomerizing), EC 3.5.99.6
   H2O + D-Glucosamine phosphate => NH3 + D-fructose-6-phosphate  (cytosol)
   Genes: 1381118_._3_._peg_._4

5. D-Glucosamine 1-phosphate 1,6-phosphomutase, EC 5.4.2.10
   D-Glucosamine1-phosphate <=> D-Glucosamine phosphate  (cytosol)
   Genes: 1381118_._3_._peg_._2316

6. N-Acetyl-D-glucosamine 6-phosphate 2-epimerase, EC 5.1.3.9
   N-Acetyl-D-glucosamine 6-phosphate <=> N-Acetylmannosamine 6-phosphate  (cytosol)
   Genes: 1381118_._3_._peg_._1173 or 1381118_._3_._peg_._1174

7. UDP-N-acetylmuramate:NADP+ oxidoreductase, EC 1.1.1.158, 1.3.1.98
   NADP + UDP-MurNAc <=> NADPH + H+ + UDP-N-acetylglucosamine enolpyruvate  (cytosol)
   Genes: 1381118_._3_._peg_._2192

8. Phosphoenolpyruvate:UDP-N-acetyl-D-glucosamine 1-carboxyvinyl-transferase, EC 2.5.1.7
   UDP-N-acetylglucosamine + Phosphoenolpyruvate <=> Phosphate + UDP-N-acetylglucosamine enolpyruvate  (cytosol)
   Genes: 1381118_._3_._peg_._2092

9. Acetyl-CoA:D-glucosamine-1-phosphate N-acetyltransferase, EC 2.3.1.157
   Acetyl-CoA + D-Glucosamine1-phosphate => CoA + H+ + N-Acetyl-D-glucosamine1-phosphate  (cytosol)
   Genes: 1381118_._3_._peg_._2399 and 1381118_._3_._peg_._2399

10. UTP:N-acetyl-alpha-D-glucosamine-1-phosphate uridylyltransferase, EC 2.7.7.23
   UTP + N-Acetyl-D-glucosamine1-phosphate <=> PPi + UDP-N-acetylglucosamine  (cytosol)
   Genes: 1381118_._3_._peg_._2399 and 1381118_._3_._peg_._2399

11. UDP-N-acetyl-D-glucosamine 2-epimerase, EC 3.2.1.183, 5.1.3.14
   H2O + UDP-N-acetylglucosamine => UDP + N-Acetyl-D-mannosamine  (cytosol)
   Genes: 1381118_._3_._peg_._615

12. UDP-N-acetyl-D-glucosamine 4-epimerase, EC 5.1.3.2, 5.1.3.7
   UDP-N-acetylglucosamine <=> UDP-N-acetyl-D-galactosamine  (cytosol)
   Genes: 1381118_._3_._peg_._1134

13. UDP-N-acetyl-D-glucosamine 2-epimerase, EC 5.1.3.14
   UDP-N-acetylglucosamine <=> UDP-N-acetyl-D-mannosamine  (cytosol)
   Genes: 1381118_._3_._peg_._615

14. ATP:D-galacturonate 1-phosphotransferase, EC 2.7.1.44
   ATP + D-Galacturonate <=> ADP + H+ + D-Galacturonate 1-phosphate  (cytosol)
   Genes: 1381118_._3_._peg_._1166 or 1381118_._3_._peg_._1167

Subsystem: Amino sugar and nucleotide sugar metabolism